Carbon fixation pathways in prokaryotes in Synechococcus sp. PCC 7502
Subsystem of Path2Models BMID000000142420, a genome-scale metabolic model of Synechococcus sp. PCC 7502. It holds 16 reactions and 22 genes.
The model assigns no subsystems; reactions are grouped by the KEGG pathway of their KEGG reaction, so a group may be only a fragment of its pathway. Arrows are two-way because the pipeline did not curate directions.

1. isocitrate hydro-lyase (cis-aconitate-forming), EC 4.2.1.3
   H2O + cis-aconitate(3-) <=> isocitrate(3-)  (intracellular)
   Genes: Syn7502_02014
   KEGG R01900

2. Isocitrate:NADP+ oxidoreductase (decarboxylating), EC 1.1.1.42
   CO(2) + 2-oxoglutarate + NADPH <=> NADP(+) + isocitrate(3-)  (intracellular)
   Genes: Syn7502_00041
   KEGG R00267

3. 5,10-methylenetetrahydrofolate:NADP+ oxidoreductase, EC 1.5.1.5
   (6R)-5,10-methylenetetrahydrofolate + NADP(+) <=> (6R)-5,10-methenyltetrahydrofolate + NADPH  (intracellular)
   Genes: Syn7502_02660
   KEGG R01220

4. 5,10-Methenyltetrahydrofolate 5-hydrolase (decyclizing), EC 3.5.4.9, 6.3.4.3
   H2O + (6R)-5,10-methenyltetrahydrofolate <=> H(+) + 10-formyltetrahydrofolate(2-)  (intracellular)
   Genes: Syn7502_02660
   KEGG R01655

5. Formate:tetrahydrofolate ligase (ADP-forming), EC 3.5.4.9, 6.3.4.3
   ATP + formate + (6S)-5,6,7,8-tetrahydrofolate <=> 10-formyltetrahydrofolate(2-) + ADP + phosphate  (intracellular)
   Genes: Syn7502_01013 or Syn7502_01802
   KEGG R00943

6. citrate hydro-lyase (cis-aconitate-forming), EC 4.2.1.3, 4.2.1.4
   H2O + cis-aconitate(3-) <=> citrate  (intracellular)
   Genes: Syn7502_02014
   KEGG R01325

7. acetyl-CoA:oxaloacetate C-acetyltransferase [(pro-S)-carboxymethyl-forming, ADP-phosphorylating], EC 2.3.3.8, 4.1.3.6
   CoA + citrate + ATP <=> acetyl-CoA(4-) + oxaloacetate + ADP + phosphate  (intracellular)
   Genes: Syn7502_03040
   KEGG R00352

8. Acetate:CoA ligase (AMP-forming), EC 6.2.1.1
   diphosphate(3-) + AMP + acetyl-CoA(4-) <=> CoA + acetate + ATP  (intracellular)
   Genes: Syn7502_02915
   KEGG R00235

9. ATP:acetate phosphotransferase, EC 2.7.2.1, 2.7.2.15
   acetyl phosphate(2-) + ADP <=> acetate + ATP  (intracellular)
   Genes: Syn7502_03354
   KEGG R00315

10. Acetyl-CoA:carbon-dioxide ligase (ADP-forming), EC 6.4.1.2
   H(+) + malonyl-CoA(5-) + ADP + phosphate <=> acetyl-CoA(4-) + ATP + bicarbonate  (intracellular)
   Genes: Syn7502_00108 or Syn7502_01033 or Syn7502_01264 or Syn7502_02211
   KEGG R00742

11. pyruvate:ferredoxin 2-oxidoreductase (CoA-acetylating), EC 1.2.7.-, 1.2.7.1
   H(+) + CO(2) + reduced ferredoxin + acetyl-CoA(4-) <=> CoA + oxidized ferredoxin + pyruvate  (intracellular)
   Genes: Syn7502_00271 or Syn7502_00631 or Syn7502_01065 or Syn7502_02584
   KEGG R01196

12. 2-oxoglutarate:ferredoxin oxidoreductase (decarboxylating), EC 1.2.7.3
   2 H(+) + CO(2) + 2 reduced ferredoxin + succinyl-CoA(5-) <=> CoA + 2 oxidized ferredoxin + 2-oxoglutarate  (intracellular)
   Genes: Syn7502_01065
   KEGG R01197

13. ATP:pyruvate,water phosphotransferase, EC 2.7.9.2
   H2O + pyruvate + ATP <=> 2 H(+) + AMP + phosphoenolpyruvate + phosphate  (intracellular)
   Genes: Syn7502_00090 or Syn7502_01957
   KEGG R00199

14. phosphate:oxaloacetate carboxy-lyase (adding phosphate;phosphoenolpyruvate-forming), EC 4.1.1.31
   H(+) + oxaloacetate + phosphate <=> CO(2) + H2O + phosphoenolpyruvate  (intracellular)
   Genes: Syn7502_00670
   KEGG R00345

15. (S)-malate:NAD+ oxidoreductase, EC 1.1.1.299, 1.1.1.37, 1.1.1.38
   H(+) + NADH(2-) + oxaloacetate <=> NAD(+) + (S)-malate  (intracellular)
   Genes: Syn7502_00257
   KEGG R00342

16. Succinate:(acceptor) oxidoreductase, EC 1.3.5.1, 1.3.99.1
   H(+) + succinate(2-) + FAD <=> H(+) + FADH2 + fumarate(2-)  (intracellular)
   Genes: Syn7502_02107 or Syn7502_02951
   KEGG R00408